Lactobacillus plantarum strain LP2 (Tjmoutinho/Lactobacillus): Folate biosynthesis
Organism: Lactiplantibacillus plantarum
10 reactions and 8 genes.
The model file names no subsystems; reactions are grouped by the subsystem or pathway that their identifiers have in BiGG, VMH, KEGG or MetaCyc, so a group may be only a fragment of its pathway.

1. 2-amino-4-hydroxy-6-(D-erythro-1,2,3-trihydroxypropyl)-7,8-dihydropteridine glycolaldehyde-lyase (rxn02504_c), EC 4.1.2.25
   Dihydroneopterin ⇌ Glycolaldehyde + 6-hydroxymethyl dihydropterin  (cytosol)
   Genes: 1590_._467_._peg_._2874

2. ATP:2-amino-4-hydroxy-6-hydroxymethyl-7,8-dihydropteridine 6'-pyrophosphotransferase (rxn02503_c), EC 2.7.6.3
   ATP + 6-hydroxymethyl dihydropterin ⇌ AMP + H+ + 2-Amino-4-hydroxy-6-hydroxymethyl-7-8-dihydropteridinediphosphate  (cytosol)
   Genes: 1590_._467_._peg_._2873

3. 2-amino-4-hydroxy-6-hydroxymethyl-7,8-dihydropteridine-diphosphate:4-aminobenzoate 2-amino-4-hydroxydihydropteridine-6-methenyltransferase (rxn02201_c), EC 2.5.1.15
   ABEE + 2-Amino-4-hydroxy-6-hydroxymethyl-7-8-dihydropteridinediphosphate → PPi + H+ + Dihydropteroate  (cytosol)
   Genes: 1590_._467_._peg_._2869 or 1590_._467_._peg_._1680

4. 2-amino-4-hydroxy-6-hydroxymethyl-7,8-dihydropteridine:4-aminobenzoate 2-amino-4-hydroxydihydropteridine-6-methenyltransferase (rxn02200_c), EC 2.5.1.15
   ABEE + 6-hydroxymethyl dihydropterin ⇌ H2O + Dihydropteroate  (cytosol)
   Genes: 1590_._467_._peg_._2869 or 1590_._467_._peg_._1680

5. 7,8-dihydropteroate:L-glutamate ligase (ADP-forming) (rxn01603_c), EC 6.3.2.12, 6.3.2.17
   ATP + L-Glutamate + Dihydropteroate → ADP + Phosphate + H+ + Dihydrofolate  (cytosol)
   Genes: (1590_._467_._peg_._2032 or 1590_._467_._peg_._2871) and (1590_._467_._peg_._2032 or 1590_._467_._peg_._2871)

6. GTP 8,9-hydrolase (rxn00302_c), EC 3.5.4.16
   H2O + GTP → Formamidopyrimidine nucleoside triphosphate  (cytosol)
   Genes: 1590_._467_._peg_._2872 or 1590_._467_._peg_._2898

7. formamidopyrimidine nucleoside triphosphate amidohydrolase (rxn03419_c), EC 3.5.4.16
   H2O + Formamidopyrimidine nucleoside triphosphate ⇌ Formate + H+ + 2,5-Diaminopyrimidine nucleoside triphosphate  (cytosol)
   Genes: 1590_._467_._peg_._2872 or 1590_._467_._peg_._2898

8. 2,5-Diaminopyrimidine nucleoside triphosphate mutase (rxn03421_c), EC 3.5.4.16
   2,5-Diaminopyrimidine nucleoside triphosphate ⇌ 2,5-Diamino-6-(5'-triphosphoryl-3',4'-trihydroxy-2'-oxopentyl)- amino-4-oxopyrimidine  (cytosol)
   Genes: 1590_._467_._peg_._2872 or 1590_._467_._peg_._2898

9. 2-Amino-4-hydroxy-6-(erythro-1,2,3-trihydroxypropyl) dihydropteridine triphosphate hydrolase (rxn03174_c), EC 3.5.4.16
   2,5-Diamino-6-(5'-triphosphoryl-3',4'-trihydroxy-2'-oxopentyl)- amino-4-oxopyrimidine → H2O + 7,8-Dihydroneopterin 3'-triphosphate  (cytosol)
   Genes: 1590_._467_._peg_._2872 or 1590_._467_._peg_._2898

10. Tetrahydrofolate:L-glutamate gamma-ligase (ADP-forming) (rxn00689_c), EC 6.3.2.17
   ATP + L-Glutamate + Tetrahydrofolate → ADP + Phosphate + H+ + THF-L-glutamate  (cytosol)
   Genes: (1590_._467_._peg_._2032 or 1590_._467_._peg_._2871) and (1590_._467_._peg_._2032 or 1590_._467_._peg_._2871)